# De Novo Triacylglycerol Biosynthesis TG(22:0/13:0/10:0) (SMP0026543, PW027418)

Organism: Homo sapiens
Category: Metabolite Pathway / Metabolic

## Reactions and transport
1. NADH + Dihydroxyacetone phosphate + Hydrogen Ion => NAD + Glycerol 3-phosphate; catalysed by Glycerol-3-phosphate dehydrogenase [NAD(+)], cytoplasmic (GPD1)
2. Docosanoyl-CoA + Glycerol 3-phosphate => Coenzyme A + LPA(22:0/0:0); catalysed by Glycerol-3-phosphate acyltransferase 1, mitochondrial (GPAM)
3. Tridecanoyl-CoA + LPA(22:0/0:0) => Coenzyme A + PA(22:0/13:0); catalysed by 1-acyl-sn-glycerol-3-phosphate acyltransferase alpha (AGPAT1)
4. PA(22:0/13:0) + Water => Phosphate + DG(22:0/13:0/0:0); catalysed by Phosphatidate phosphatase LPIN1 (LPIN1)
5. Decanoyl-CoA + DG(22:0/13:0/0:0) => Coenzyme A + TG(22:0/13:0/10:0); catalysed by Diacylglycerol O-acyltransferase 1 (DGAT1)

## Linked pathways
Glycolysis via Dihydroxyacetone phosphate

## Proteins
Glycerol-3-phosphate acyltransferase 1, mitochondrial (GPAM, Q9HCL2); Glycerol-3-phosphate dehydrogenase [NAD(+)], cytoplasmic (GPD1, P21695); 1-acyl-sn-glycerol-3-phosphate acyltransferase alpha (AGPAT1, Q99943); Diacylglycerol O-acyltransferase 1 (DGAT1, O75907); Phosphatidate phosphatase LPIN1 (LPIN1, Q14693)

## Metabolites
Coenzyme A; DG(22:0/13:0/0:0); Decanoyl-CoA; Dihydroxyacetone phosphate; Docosanoyl-CoA; Glycerol 3-phosphate; Hydrogen Ion; LPA(22:0/0:0); NAD; NADH; PA(22:0/13:0); Phosphate; TG(22:0/13:0/10:0); Tridecanoyl-CoA; Water

## Summary
A triglyceride (TG, triacylglycerol, TAG, or triacylglyceride) is an ester derived from glycerol and three fatty acids. Triglycerides are the main constituents of body fat in humans and other animals, as well as vegetable fat. They are also present in the blood to enable the bidirectional transference of adipose fat and blood glucose from the liver, and are a major component of human skin oils. (Wikipedia) De novo biosynthesis of triglycerides is also known as the phosphatidic acid pathway, and it is mainly associated with the liver and adipose tissue. All membrane-localized enzymes are coloured dark green in the image. First, dihydroxyacetone phosphate (or glycerone phosphate) from glycolysis is used by the cytosolic enzyme glycerol-3-phosphate dehydrogenase [NAD(+)] to synthesize sn-glycerol 3-phosphate. Second, the mitochondrial outer membrane enzyme glycerol-3-phosphate acyltransferase esterifies an acyl-group to the sn-1 position of sn-glycerol 3-phosphate to form 1-acyl-sn-glycerol 3-phosphate (lysophosphatidic acid or LPA). The next three steps are localized to the endoplasmic reticulum membrane. The enzyme 1-acyl-sn-glycerol-3-phosphate acyltransferase converts LPA into phosphatidic acid (1,2-diacyl-sn-glycerol 3-phosphate) by esterifying an acyl-group to the sn-2 position of the glycerol backbone. Next, magnesium-dependent phosphatidate phosphatase catalyzes the conversion of phosphatidic acid into diacylglycerol. Last, the enzyme diacylglycerol O-acyltransferase synthesizes triacylglycerol from diacylglycerol and a fatty acyl-CoA.

## References
PMID 18238778, PMID 21873652, PMID 16214399, PMID 8944226, PMID 24549054, PMID 7772607, PMID 14702039, PMID 17974005